One subsystem of bin_6.draft (msysbio/microbetag), a genome-scale metabolic model of an organism or community that the file does not name: 12 reactions and 11 genes.
The model file names no subsystems; reactions are grouped by the subsystem or pathway that their identifiers have in BiGG, VMH, KEGG or MetaCyc, so a group may be only a fragment of its pathway.

reaction | equation | compartment | EC | gene rule | PMID
(R)-2,3-Dihydroxy-3-methylpentanoate:NADP+ oxidoreductase (isomerizing) | NADP + 2,3-Dihydroxy-3-methylvalerate <=> NADPH + H+ + (R)-3-Hydroxy-3-methyl-2-oxopentanoate | cytosol | 1.1.1.86 | bin_6.peg.828 | -
L-Valine:pyruvate aminotransferase | Pyruvate + L-Valine <=> L-Alanine + 3-Methyl-2-oxobutanoate | cytosol | 2.6.1.66 | bin_6.peg.250 | -
acetyl-CoA:3-methyl-2-oxobutanoate C-acetyltransferase (thioester-hydrolysing, carboxymethyl-forming) | H2O + Acetyl-CoA + 3-Methyl-2-oxobutanoate => CoA + H+ + 2-Isopropylmalate | cytosol | 2.3.3.13, 4.1.3.12 | bin_6.peg.814 | -
2-Isopropylmalate hydro-lyase | 2-Isopropylmalate <=> H2O + 2-Isopropylmaleate | cytosol | 4.2.1.33 | bin_6.peg.2857 or (bin_6.peg.2857 and bin_6.peg.2883) or bin_6.peg.2883 | -
3-Isopropylmalate hydro-lyase | 3-Isopropylmalate <=> H2O + 2-Isopropylmaleate | cytosol | 4.2.1.33 | bin_6.peg.2857 or (bin_6.peg.2857 and bin_6.peg.2883) or bin_6.peg.2883 | -
3-Isopropylmalate:NAD+ oxidoreductase | NAD + 3-Isopropylmalate <=> NADH + H+ + 2-isopropyl-3-oxosuccinate | cytosol | 1.1.1.85 | bin_6.peg.2861 | -
2-Oxo-4-methyl-3-carboxypentanoate decarboxylation | H+ + 2-isopropyl-3-oxosuccinate => CO2 + 4MOP | cytosol | - | - | -
(R)-2,3-Dihydroxy-3-methylpentanoate hydro-lyase | 2,3-Dihydroxy-3-methylvalerate => H2O + 3MOP | cytosol | 4.2.1.9 | bin_6.peg.5388 or bin_6.peg.1 | -
(2R,3S)-3-methylmalate:NAD+ oxidoreductase | NADH + CO2 + 2-Oxobutyrate <=> NAD + D-erythro-3-Methylmalate | cytosol | 1.1.1.85 | bin_6.peg.2861 | -
(R)-2,3-Dihydroxy-3-methylbutanoate:NADP+ oxidoreductase (isomerizing) | NADP + 2,3-Dihydroxy-isovalerate <=> NADPH + H+ + 2-Oxo-3-hydroxyisovalerate | cytosol | 1.1.1.86 | bin_6.peg.828 | -
rxn05109 | H2O + Pyruvate + Acetyl-CoA => CoA + H+ + D-Citramalate | cytosol | 2.3.1.182 | bin_6.peg.4041 | -
pyruvate:2-oxobutanoate acetaldehydetransferase (decarboxylating) | Pyruvate + H+ + 2-Oxobutyrate => CO2 + 2-Aceto-2-hydroxybutanoate | cytosol | 2.2.1.6 | bin_6.peg.867 or bin_6.peg.868 | -

Genes: bin_6.peg.814, bin_6.peg.828, bin_6.peg.250, bin_6.peg.2857, bin_6.peg.2883, bin_6.peg.2861, bin_6.peg.5388, bin_6.peg.1, bin_6.peg.4041, bin_6.peg.867, bin_6.peg.868

Subsystem: Valine, leucine and isoleucine biosynthesis